Styrene degradation - Sphingobium sp. AntQ-1
KEGG pathway spag00643
Organism: Sphingobium sp. AntQ-1 (Prokaryotes > Bacteria > Alphaproteobacteria > Sphingobium)
Genes are placed on KEGG's reference pathway by orthology. The organism may not use every step.
Only part of this genome's gene assignments is listed here.
Class: Metabolism > Xenobiotics biodegradation and metabolism

Reactions
* Homogentisate => 4-Maleylacetoacetate. Homogentisate + Oxygen <=> 4-Maleylacetoacetate (R02519, EC 1.13.11.5). Catalysed by homogentisate 1,2-dioxygenase: hmgA (sphantq_02153).
* 4-Maleylacetoacetate <=> 4-Fumarylacetoacetate (R03181, EC 5.2.1.2). Catalysed by maleylacetoacetate isomerase: nagL (sphantq_02151).
* Acrylamide => Acrylic acid. Acrylic acid + Ammonia <=> Acrylamide + H2O (R05551, EC 3.5.1.4). Catalysed by amidase: gatA_2 (sphantq_01621).
* 3-Vinylcatechol => 2-Hydroxy-6-oxoocta-2,4,7-trienoate. 3-Vinylcatechol + Oxygen <=> 2-Hydroxy-6-oxoocta-2,4,7-trienoate (R05404, EC 1.13.11.2). Catalysed by catechol 2,3-dioxygenase: xylE_2 (sphantq_04465).
* 2-Phenylacetamide => Phenylacetic acid. 2-Phenylacetamide + H2O <=> Phenylacetic acid + Ammonia (R02540, EC 3.5.1.4). Catalysed by amidase: gatA_2.
